One subsystem of AGORA2 Streptococcus agalactiae FSL F2 343, a genome-scale metabolic model of Streptococcus agalactiae FSL F2 343, version 2.01: 18 reactions and 23 genes.

reaction | equation | compartment | EC | gene rule | PMID
D-Arabinonate hydro-lyase | D-Arabinonate <-> 2-Dehydro-3-deoxy-D-xylonate + H2O | cytosol | - | WP_001270883.1 | -
L-arabinitol:NADP oxidoreductase | L-arabinitol + NADP+ <-> L-arabinose + H+ + NADPH | cytosol | 1.1.1.21 | SAG0042_RS114470 | -
L-arabinose isomerase | L-arabinose <-> L-Ribulose | cytosol | 5.3.1.4 | SAG0042_RS113540 or WP_001294263.1 or SAG0042_RS113710 | -
2-deoxy-D-gluconate 3-dehydrogenase | 2-Deoxy-D-gluconate + NAD+ <-> 3-Dehydro-2-deoxy-D-gluconate + H+ + NADH | cytosol | - | SAG0042_RS118425 | -
D-Gluconate:NAD+ 5-oxidoreductase | D-gluconate + NAD+ <-> 5-Dehydro-D-gluconate + H+ + NADH | cytosol | - | WP_000139169.1 | -
ATP:D-galacturonate 1-phosphotransferase | ATP + D-Galacturonate <-> ADP + D-Galacturonate 1-phosphate | cytosol | - | WP_001227821.1 | -
glucuronate isomerase (D-glucuronate) | D-glucuronate <-> D-Fructuronate | cytosol | 5.3.1.12 | SAG0042_RS111345 or WP_000143781.1 | -
Mannonate oxidoreductase | D-Mannonate + NAD+ <-> D-Fructuronate + H+ + NADH | cytosol | 1.1.1.57 | SAG0042_RS111355 | -
glucuronate isomerase (D-galacturonate) | D-Galacturonate <-> D-Tagaturonate | cytosol | 5.3.1.12 | SAG0042_RS111345 or WP_000143781.1 | -
D-mannonate hydrolyase | D-Mannonate -> 2-Dehydro-3-deoxy-D-gluconate + H2O | cytosol | 4.2.1.8 | SAG0042_RS111350 or WP_000426044.1 | -
2-dehydro-3-deoxygluconokinase | 2-Dehydro-3-deoxy-D-gluconate + ATP -> 2-Dehydro-3-deoxy-D-gluconate 6-phosphate + ADP + H+ | cytosol | 2.7.1.178, 2.7.1.45 | (SAG0042_RS118435 or SAG0042_RS111325) or SAG0042_RS112005 | -
2-deoxy-D-gluconate 3-dehydrogenase | 2-Dehydro-3-deoxy-D-gluconate + NAD+ <-> 2,5-Diketo-3-deoxy-D-gluconate + H+ + NADH | cytosol | - | SAG0042_RS118425 | -
L-ribulose-5-phosphate 3-epimerase | L-Ribulose 5-phosphate <-> L-Xylulose 5-phosphate | cytosol | 5.1.3.22, 5.-.-.- | 1154800.3.700_38.peg | -
L-ribulose-phosphate 4-epimerase | L-Ribulose 5-phosphate <-> D-xylulose 5-phosphate(2-) | cytosol | 5.1.3.4 | SAG0042_RS118220 or WP_001129982.1 | -
Rhamnulose-1-phosphate aldolase (xylulose-1-phosphate) | L-Xylulose 1-phosphate -> Dihydroxyacetone phosphate + glycolaldehyde | cytosol | 4.1.2.19 | SAG0042_RS118165 | -
UDP galactose:undecaprenyl-phosphate galactose phosphotransferase | Undecaprenyl phosphate + UDP-D-galactose(2-) <-> alpha-D-Galactosyl-diphosphoundecaprenol + UMP | cytosol | - | SAG0042_RS115830 | -
UDP-glucose 4,6-hydro-lyase (UDP-4-dehydro-6-deoxy-D-glucose-forming) | UDPglucose <-> H2O + UDP-4-dehydro-6-deoxy-D-glucose | cytosol | - | WP_000426044.1 or SAG0042_RS111350 | -
xylose isomerase | aldehydo-D-xylose <-> D-xylulose | cytosol | 5.3.1.5 | SAG0042_RS115220 or QOR44_RS02235 | -

Subsystem: Pentose and glucuronate interconversions